A KEGG organism pathway
Organism: Rhodococcus sp. DN22 (Prokaryotes > Bacteria > Actinomycetota > Rhodococcus)
Genes are placed on KEGG's reference pathway by orthology. The organism may not use every step.
Only part of this genome's gene assignments is listed here.

[Reactions]
* 3,4-Dihydroxybenzoate => 3-Carboxy-cis,cis-muconate. 3,4-Dihydroxybenzoate + Oxygen <=> 3-Carboxy-cis,cis-muconate (R01631, EC 1.13.11.3). Catalysed by protocatechuate 3,4-dioxygenase, alpha subunit: pcaG (RA302_25700); protocatechuate 3,4-dioxygenase, beta subunit: pcaH (RA302_25695).
* Phenanthrene-3,4-diol => 2-Hydroxy-2H-benzo[h]chromene-2-carboxylate. Phenanthrene-3,4-diol + Oxygen <=> 2-Hydroxy-2H-benzo[h]chromene-2-carboxylate (R05650, EC 1.13.11.-). Catalysed by extradiol dioxygenase: RA302_01130.

Name of this pathway: Polycyclic aromatic hydrocarbon degradation - Rhodococcus sp. DN22
KEGG pathway rhoo00624
Class: Metabolism > Xenobiotics biodegradation and metabolism
